Sulfur metabolism in Helicobacter cetorum (strain ATCC BAA-429 / MIT 00-7128)
Subsystem of Path2Models BMID000000142295, a genome-scale metabolic model of Helicobacter cetorum (strain ATCC BAA-429 / MIT 00-7128). It holds 2 reactions and 2 genes.
The model assigns no subsystems; reactions are grouped by the KEGG pathway of their KEGG reaction, so a group may be only a fragment of its pathway. Arrows are two-way because the pipeline did not curate directions.

1. O3-acetyl-L-serine:hydrogen-sulfide 2-amino-2-carboxyethyltransferase, EC 2.5.1.47, 2.5.1.49, 2.5.1.65, 4.2.99.8
   acetate + L-cysteine zwitterion <=> O-acetyl-L-serine zwitterion + hydrogen sulfide  (intracellular)
   Genes: HCW_02525

2. acetyl-CoA:L-serine O-acetyltransferase, EC 2.3.1.30
   CoA + O-acetyl-L-serine zwitterion <=> acetyl-CoA(4-) + L-serine  (intracellular)
   Genes: HCW_02530